Methane metabolism in Escherichia coli O104 H4 str C236 11
Subsystem of AGORA2 Escherichia coli O104 H4 str C236 11, a genome-scale metabolic model of Escherichia coli O104 H4 str C236 11, version 2.01. It holds 5 reactions and 6 genes.

reaction | equation | compartment | EC | gene rule | PMID
6-phospho-3-hexuloisomerase | D-arabino-6-Phospho-hex-3-ulose ⇌ D-Fructose 6-phosphate | cytosol | 5.3.1.27 | WP_001149592.1 or EUBG_RS03900 | -
alpha,beta-Dihydroxyethyl-TPP:formaldehyde glycolaldehydetransferase | alpha,beta-Dihydroxyethyl-ThDP + formaldehyde ⇌ glycerone + proton + Thiamine diphosphate | cytosol | - | WP_000006808.1 | -
D-Xylulose-5-phosphate:formaldehyde glycolaldehydetransferase | formaldehyde + D-xylulose 5-phosphate(2-) ⇌ glycerone + Glyceraldehyde 3-phosphate | cytosol | - | WP_000006808.1 | -
formaldehyde dehydrogenase | hydroxymethylglutathione + Nicotinamide adenine dinucleotide ⇌ S-formylglutathionate(1-) + proton + Nicotinamide adenine dinucleotide - reduced | cytosol | 1.1.1, 1.1.1.284 | WP_000842102.1 or EUBG_RS21875 | -
S-(hydroxymethyl)glutathione:NADP+ oxidoreductase | S-(hydroxymethyl)glutathione(1-) + Nicotinamide adenine dinucleotide phosphate ⇌ S-formylglutathionate(1-) + proton + Nicotinamide adenine dinucleotide phosphate - reduced | cytosol | 1.1.1.284 | WP_000646142.1 or (EUBG_RS21875 or WP_000842102.1) | -

Genes: WP_001149592.1, EUBG_RS03900, WP_000006808.1, WP_000842102.1, EUBG_RS21875, WP_000646142.1